AGORA2 Leuconostoc citreum LBAE C10: Pyrimidine synthesis
Organism: Leuconostoc citreum LBAE C10
23 reactions and 16 genes.
Reactions are grouped by the subsystem they have in other AGORA2 strains.

reaction | equation | compartment | EC | gene rule | PMID
CBPS: Carbamoyl-Phosphate Synthase (Glutamine-Hydrolysing) | 2 ATP + L-glutamine + H2O + Bicarbonate -> 2 ADP + Carbamoyl phosphate + L-glutamate + 2 H+ + phosphate | cytoplasm | 6.3.5.5 | (LEUCOC10_RS03660 or LEUCOC10_RS03280) and (LEUCOC10_RS03665 or LEUCOC10_RS03285) | -
ASPCT: aspartate carbamoyltransferase | L-aspartate + Carbamoyl phosphate -> N-Carbamoyl-L-aspartate + H+ + phosphate | cytoplasm | 2.1.3.2 | LEUCOC10_RS03295 | -
DHORTS: Dihydroorotase | (S)-dihydroorotate + H2O <-> N-Carbamoyl-L-aspartate + H+ | cytoplasm | 3.5.2.3 | LEUCOC10_RS03290 | -
CTPS2: CTP Synthase (Glutamine) | ATP + L-glutamine + H2O + UTP -> ADP + CTP + L-glutamate + 2 H+ + phosphate | cytoplasm | 6.3.4.2 | LEUCOC10_RS06685 | -
DHORD2: dihydoorotic acid dehydrogenase (quinone8) | (S)-dihydroorotate + Ubiquinone-8 -> Orotate + Ubiquinol-8 | cytoplasm | 1.3.5.2 | unknown gene and LEUCOC10_RS03275 | -
OROTPT: Orotidine-5-phosphate pyrophosphate phosphoribosyltransferase | Orotate + 5-Phospho-alpha-D-ribose 1-diphosphate -> Orotidine 5-phosphate + Diphosphate | cytoplasm | 2.4.2.10 | LEUCOC10_RS03265 | -
OMPDC: Orotidine-5-Phosphate Decarboxylase | H+ + Orotidine 5-phosphate -> CO2 + UMP | cytoplasm | 4.1.1.23 | LEUCOC10_RS03270 | -
DHORD5: dihydroorotic acid (menaquinone-8) | (S)-dihydroorotate + Menaquinone 8 -> Menaquinol 8 + Orotate | cytoplasm | 1.3.5.2 | unknown gene and LEUCOC10_RS03275 | -
URIK1: Uridine Kinase (ATP:Uridine) | ATP + Uridine -> ADP + H+ + UMP | cytoplasm | 2.7.1.213, 2.7.1.48 | LEUCOC10_RS07930 | -
URIK10: cytidine kinase (dCTP:Cytidine) | Cytidine + dCTP -> CMP + dCDP + H+ | cytoplasm | 2.7.1.48 | LEUCOC10_RS07930 | -
URIK11: cytidine kinase (dUTP:Cytidine) | Cytidine + dUTP -> CMP + dUDP + H+ | cytoplasm | 2.7.1.48 | LEUCOC10_RS07930 | -
URIK12: cytidine kinase (dATP:Cytidine) | Cytidine + dATP -> CMP + dADP + H+ | cytoplasm | 2.7.1.48 | LEUCOC10_RS07930 | -
URIK13: cytidine kinase (dGTP:Cytidine) | Cytidine + dGTP -> CMP + dGDP + H+ | cytoplasm | 2.7.1.48 | LEUCOC10_RS07930 | -
URIK14: cytidine kinase (dTTP:Cytidine) | Cytidine + dTTP -> CMP + dTDP + H+ | cytoplasm | 2.7.1.48 | LEUCOC10_RS07930 | -
URIK2: uridine kinase (GTP:Uridine) | GTP + Uridine -> GDP + H+ + UMP | cytoplasm | 2.7.1.48 | LEUCOC10_RS07930 | -
URIK3: uridine kinase (ITP:Uridine) | ITP(3-) + Uridine -> H+ + IDP(3-) + UMP | cytoplasm | 2.7.1.48 | LEUCOC10_RS07930 | -
URIK4: uridine kinase (UTP:Uridine) | Uridine + UTP -> H+ + UDP + UMP | cytoplasm | 2.7.1.48 | LEUCOC10_RS07930 | -
URIK5: uridine kinase (dCTP:Uridine) | dCTP + Uridine -> dCDP + H+ + UMP | cytoplasm | 2.7.1.48 | LEUCOC10_RS07930 | -
URIK6: uridine kinase (dUTP:Uridine) | dUTP + Uridine -> dUDP + H+ + UMP | cytoplasm | 2.7.1.48 | LEUCOC10_RS07930 | -
URIK7: uridine kinase (dATP:Uridine) | dATP + Uridine -> dADP + H+ + UMP | cytoplasm | 2.7.1.48 | LEUCOC10_RS07930 | -
URIK8: uridine kinase (dGTP:Uridine) | dGTP + Uridine -> dGDP + H+ + UMP | cytoplasm | 2.7.1.48 | LEUCOC10_RS07930 | -
URIK9: uridine kinase (dTTP:Uridine) | dTTP + Uridine -> dTDP + H+ + UMP | cytoplasm | 2.7.1.48 | LEUCOC10_RS07930 | -
YUMPS: yUMP synthetase | alpha-D-Ribose 5-phosphate + uracil <-> H2O + Pseudouridine 5-phosphate | cytoplasm | 4.2.1.70 | (LEUCOC10_RS00610 and LEUCOC10_RS03565) or (unknown gene and LEUCOC10_RS03675 and LEUCOC10_RS01775 and unknown genes and LEUCOC10_RS06125) | -

Genes: LEUCOC10_RS03295, LEUCOC10_RS03660, LEUCOC10_RS03280, LEUCOC10_RS03665, LEUCOC10_RS03285, LEUCOC10_RS06685, LEUCOC10_RS03275, LEUCOC10_RS03290, LEUCOC10_RS03270, LEUCOC10_RS03265, LEUCOC10_RS07930, LEUCOC10_RS00610, LEUCOC10_RS03565, LEUCOC10_RS03675, LEUCOC10_RS01775, LEUCOC10_RS06125